Nitrogen cycle - Marinagarivorans cellulosilyticus
KEGG pathway marq01310
Organism: Marinagarivorans cellulosilyticus (Prokaryotes > Bacteria > other Gammaproteobacteria > Marinagarivorans)
The steps and any description are KEGG's general ones. This genome's genes are matched to them by orthology.
Only part of this genome's gene assignments is listed here.
Class: Pathway map

Assimilatory nitrate reduction, nitrate => ammonia (module M00531, complete in this genome)
1. Nitrate => Nitrite. Nitrite + Acceptor + H2O <=> Nitrate + Reduced acceptor (R00798, EC 1.7.99.-). Catalysed by assimilatory nitrate reductase catalytic subunit: MARGE09_P1169; nitrate reductase (cytochrome): MARGE09_P3266.
2. Nitrite => Ammonia. Ammonia + 2 H2O + 6 Oxidized ferredoxin <=> Nitrite + 6 Reduced ferredoxin + 6 H+ (R00790, EC 1.7.7.1). Catalysed by ferredoxin-nitrite reductase: MARGE09_P2145. Alternatively: Ammonia + 3 NAD+ + 2 H2O <=> Nitrite + 3 NADH + 3 H+ (R00787, EC 1.7.1.4). Catalysed by nitrite reductase [NAD(P)H] large subunit: MARGE09_P1168. Alternatively: Ammonia + 3 NADP+ + 2 H2O <=> Nitrite + 3 NADPH + 3 H+ (R00789, EC 1.7.1.4). Catalysed by nitrite reductase [NAD(P)H] large subunit: MARGE09_P1168.

Further reactions
Nitrate => Nitrite. 2 Ferrocytochrome + Nitrate <=> 2 Ferricytochrome + Nitrite + H2O (R03071, EC 1.9.6.1). Catalysed by nitrate reductase (cytochrome): MARGE09_P3266.

Modules complete in this genome
Assimilatory nitrate reduction, nitrate => ammonia (M00531)
